Nucleotides in an organism or community that the file does not name
Subsystem of P1_B4 (Mvgnu/glyclact), a genome-scale metabolic model of an organism or community that the file does not name. It holds 5 reactions and 1 gene.
The model file names no subsystems; reactions are grouped by the subsystem or pathway that their identifiers have in BiGG, VMH, KEGG or MetaCyc, so a group may be only a fragment of its pathway.

- DAMP + DATP <-> 2 DADP in the cytosol. Adenylate kinase (d form), no gene assigned.
- ADPglucose + H2O -> AMP + D-Glucose 1-phosphate + 2 H+ in the cytosol. ADPglucose diphosphatase (EC 3.6.1.13, 3.6.1.21, 3.6.1.9), no gene assigned.
- CMP + CTP <-> 2 CDP in the cytosol. Adenylate kinase, no gene assigned.
- ATP + DIDP; 2'-deoxyinosine-5'-diphosphate(3-) <-> ADP + DITP(4-) in the cytosol. Nucleoside-diphosphate kinase (ATP dIDP) (EC 2.7.4.6), no gene assigned.
- ATP + H+ + Sulfate -> Adenosine 5'-phosphosulfate + Diphosphate in the cytosol. Sulfate adenylyltransferase (EC 2.7.7.4), encoded by PKLBCIOL_03967.